GECKO model of TFA model of The Consensus Genome-Scale Metabolic Model of Yeast (SchubertP/DeleteriousGenes): Transport [m, mm]
Organism: Saccharomyces cerevisiae S288C
14 reactions and 3 genes.

- CMP [mitochondrion] + 0.9356 Mitochondrial pyrimidine nucleotide transporter RIM2 [cytoplasm] => CMP [mitochondrial membrane] + flux forward coupling for R_tx_cmp_m2mm [cytoplasm]. CMP transport, mitochondrion-mitochondrial membrane, encoded by RIM2.
- H+ [mitochondrion] => H+ [mitochondrial membrane] + flux forward coupling for R_tx_h_m2mm [cytoplasm]. H+ transport, mitochondrion-mitochondrial membrane, no gene assigned.
- diphosphate [mitochondrion] => diphosphate [mitochondrial membrane] + flux forward coupling for R_tx_ppi_m2mm [cytoplasm]. diphosphate transport, mitochondrion-mitochondrial membrane, no gene assigned.
- CMP [mitochondrial membrane] + 0.9356 Mitochondrial pyrimidine nucleotide transporter RIM2 [cytoplasm] => CMP [mitochondrion] + flux reverse coupling for R_tx_cmp_m2mm [cytoplasm]. CMP transport, mitochondrion-mitochondrial membrane (rev), encoded by RIM2.
- H+ [mitochondrial membrane] => H+ [mitochondrion] + flux reverse coupling for R_tx_h_m2mm [cytoplasm]. H+ transport, mitochondrion-mitochondrial membrane (rev), no gene assigned.
- diphosphate [mitochondrial membrane] => diphosphate [mitochondrion] + flux reverse coupling for R_tx_ppi_m2mm [cytoplasm]. diphosphate transport, mitochondrion-mitochondrial membrane (rev), no gene assigned.
- phosphate [mitochondrion] + 0.745067 Mitochondrial phosphate carrier protein 2 [cytoplasm] => phosphate [mitochondrial membrane] + flux forward coupling for R_tx_pi_m2mm [cytoplasm]. phosphate transport, mitochondrion-mitochondrial membrane (iso1), encoded by PIC2.
- phosphate [mitochondrion] + 0.729156 Mitochondrial phosphate carrier protein [cytoplasm] => phosphate [mitochondrial membrane] + flux forward coupling for R_tx_pi_m2mm [cytoplasm]. phosphate transport, mitochondrion-mitochondrial membrane (iso2), encoded by MIR1.
- phosphate [mitochondrial membrane] + 0.745067 Mitochondrial phosphate carrier protein 2 [cytoplasm] => phosphate [mitochondrion] + flux reverse coupling for R_tx_pi_m2mm [cytoplasm]. phosphate transport, mitochondrion-mitochondrial membrane (rev) (iso1), encoded by PIC2.
- phosphate [mitochondrial membrane] + 0.729156 Mitochondrial phosphate carrier protein [cytoplasm] => phosphate [mitochondrion] + flux reverse coupling for R_tx_pi_m2mm [cytoplasm]. phosphate transport, mitochondrion-mitochondrial membrane (rev) (iso2), encoded by MIR1.
- CTP [mitochondrion] + 0.9356 Mitochondrial pyrimidine nucleotide transporter RIM2 [cytoplasm] => CTP [mitochondrial membrane] + flux forward coupling for R_tx_ctp_m2mm [cytoplasm]. CTP transport, mitochondrion-mitochondrial membrane, encoded by RIM2.
- CTP [mitochondrial membrane] + 0.9356 Mitochondrial pyrimidine nucleotide transporter RIM2 [cytoplasm] => CTP [mitochondrion] + flux reverse coupling for R_tx_ctp_m2mm [cytoplasm]. CTP transport, mitochondrion-mitochondrial membrane (rev), encoded by RIM2.
- glycerol 3-phosphate [mitochondrion] => glycerol 3-phosphate [mitochondrial membrane] + flux forward coupling for R_tx_glyc3p_m2mm [cytoplasm]. glycerol 3-phosphate transport, mitochondrion-mitochondrial membrane, no gene assigned.
- glycerol 3-phosphate [mitochondrial membrane] => glycerol 3-phosphate [mitochondrion] + flux reverse coupling for R_tx_glyc3p_m2mm [cytoplasm]. glycerol 3-phosphate transport, mitochondrion-mitochondrial membrane (rev), no gene assigned.